One subsystem of AGORA2 Cutibacterium acnes HL059PA1, a genome-scale metabolic model of Cutibacterium acnes HL059PA1, version 2.01: 52 reactions and 27 genes.

1. dTDP-4-amino-4,6-dideoxy-D-glucose ammonia-lyase(dTDP-3-oxo-4,6-dideoxy-D-glucose-forming)
   dTDP-4-amino-4,6-dideoxy-D-galactose <-> dTDP-3-oxo-4,6-dideoxy-D-glucose + Ammonium  (cytosol)
   Genes: HMPREF9589_RS12120

2. R07384
   CMP + 2 H+ + Plasmenylethanolamine <-> 1-Alkenyl-2-acylglycerol + CDP-ethanolamine(1-)  (cytosol)
   Genes: WP_002520392.1 or HMPREF9589_RS04860

3. CDP-glycerol polyglycerophosphate glycerophosphotransferase
   N-Acetyl-beta-D-mannosaminyl-1,4-N-acetyl-D- glucosaminyldiphosphoundecaprenol + 45 CDPglycerol <-> 45 CMP + 45 H+ + Prenol-45n teichoic acid  (cytosol)

4. D-alanine-polyphosphoribitol ligase
   45 D-alanine + 45 ATP + Prenol-45n teichoic acid -> 45 AMP + 45 H2O + 45 Diphosphate + Prenol-45n teichoic acid-alanine substituted  (cytosol)

5. Teichoic acid D-alanine substituted export
   Peptidoglycan polymer (n-1 subunits) + Prenol-45n teichoic acid-alanine substituted <-> glycerol teichoic acid (n=45), linked, D-ala substituted + Undecaprenyl phosphate  (cytosol)

6. UDP-N-acetylglucosamine:undecaprenylphosphate N-acetylglucosamine -1-phosphate transferase, EC 2.7.8.33
   UDP-N-acetyl-alpha-D-glucosamine(2-) + Undecaprenyl phosphate -> UMP + Undecaprenyl diphospho N-acetyl-glucosamine  (cytosol)
   Genes: HMPREF9589_RS07210

7. Minor teichoic acid synthesis (n=30)
   H2O + 30 UDP-N-acetyl-D-galactosamine(2-) + 30 UDPglucose <-> minor teichoic acid (acetylgalactosamine glucose phosphate, n=30) + 30 UDP + 30 UMP  (cytosol)

8. phospho-N-acetylmuramoyl-pentapeptide-transferase (gamma-glutamate), EC 2.7.8.13
   UDP-N-acetylmuramoyl-L-alanyl-gamma-D-glutamyl-L-lysyl-D-alanyl-D-alanine + Undecaprenyl phosphate -> Undecaprenyl-diphospho-N-acetylmuramoyl-L-alanyl-gamma-D-glutamyl-L-lysyl-D-alanyl-D-alanine + UMP  (cytosol)
   Genes: HMPREF9589_RS04860 or WP_002520392.1

9. UDP-N-acetylglucosamine-N-acetylmuramyl-(pentapeptide)pyrophosphoryl-undecaprenol N-acetylglucosamine transferase, EC 2.4.1.227
   Undecaprenyl-diphospho-N-acetylmuramoyl-L-alanyl-gamma-D-glutamyl-L-lysyl-D-alanyl-D-alanine + UDP-N-acetyl-alpha-D-glucosamine(2-) -> H+ + Undecaprenyl-diphospho-N-acetylmuramoyl-(N-acetylglucosamine)-L-alanyl-gamma-D-glutamyl-L-lysyl-D-alanyl-D-alanine + UDP  (cytosol)
   Genes: (WP_002515244.1 or HMPREF9589_RS04875) or WP_002524973.1

10. glutamine synthetase (uaaGgla), EC 6.3.1.2
   ATP + Ammonium + Undecaprenyl-diphospho-N-acetylmuramoyl-(N-acetylglucosamine)-L-alanyl-gamma-D-glutamyl-L-lysyl-D-alanyl-D-alanine -> ADP + H+ + phosphate + Undecaprenyl-diphospho-N-acetylmuramoyl-(N-acetylglucosamine)-L-alanyl-D-isoglutaminyl-L-lysyl-D-alanyl-D-alanine  (cytosol)
   Genes: HMPREF9589_RS00725 or HMPREF9589_RS00760

11. phospho-N-acetylmuramoyl-pentapeptide-transferase (meso-2,6-diaminopimelate), EC 2.7.8.13
   Undecaprenyl phosphate + UDP-N-acetylmuramoyl-L-alanyl-D-glutamyl-meso-2,6-diaminopimeloyl-D-alanyl-D-alanine -> Undecaprenyl-diphospho-N-acetylmuramoyl-L-alanyl-D-glutamyl-meso-2,6-diaminopimeloyl-D-alanyl-D-alanine + UMP  (cytosol)
   Genes: WP_002520392.1 or HMPREF9589_RS04860

12. UDP-N-acetylglucosamine-N-acetylmuramyl-(pentapeptide)pyrophosphoryl-undecaprenol N-acetylglucosamine transferase, EC 2.4.1.227
   UDP-N-acetyl-alpha-D-glucosamine(2-) + Undecaprenyl-diphospho-N-acetylmuramoyl-L-alanyl-D-glutamyl-meso-2,6-diaminopimeloyl-D-alanyl-D-alanine -> H+ + Undecaprenyl-diphospho-N-acetylmuramoyl-(N-acetylglucosamine)-L-ala-D-glu-meso-2,6-diaminopimeloyl-D-ala-D-ala + UDP  (cytosol)
   Genes: (WP_002515244.1 or HMPREF9589_RS04875) or WP_002524973.1

13. glutamine synthetase (uaagmda), EC 6.3.1.2
   ATP + Ammonium + Undecaprenyl-diphospho-N-acetylmuramoyl-(N-acetylglucosamine)-L-ala-D-glu-meso-2,6-diaminopimeloyl-D-ala-D-ala -> ADP + H+ + phosphate + Undecaprenyl-diphospho-N-acetylmuramoyl-(N-acetylglucosamine)-L-alanyl-D-glutaminyl-meso-2,6-diaminopimeloyl-D-alanyl-D-alanine  (cytosol)
   Genes: HMPREF9589_RS00760 or HMPREF9589_RS00725

14. Peptidoglycan subunit synthesis
   Peptidoglycan polymer (n-1 subunits) + H+ + Undecaprenyl-diphospho-N-acetylmuramoyl-(N-acetylglucosamine)-L-ala-D-glu-meso-2,6-diaminopimeloyl-D-ala-D-ala -> Peptidoglycan polymer (n subunits) + CO2 + Undecaprenyl diphosphate  (cytosol)
   Genes: HMPREF9589_RS08520 or HMPREF9589_RS03655

15. undecaprenyl-diphosphatase, EC 3.6.1.27
   H2O + Undecaprenyl diphosphate -> H+ + phosphate + Undecaprenyl phosphate  (cytosol)
   Genes: HMPREF9589_RS10825 or WP_002516473.1

16. Teichoic acid glucose substituted export
   Peptidoglycan polymer (n-1 subunits) + Prenol-45n teichoic acid-glucose substituted <-> glycerol teichoic acid (n=45), linked, glucose substituted + Undecaprenyl phosphate  (cytosol)

17. Teichoic acid unsubstituted export
   Peptidoglycan polymer (n-1 subunits) + Prenol-45n teichoic acid <-> glycerol teichoic acid (n=45), linked, unsubstituted + Undecaprenyl phosphate  (cytosol)

18. Polyglycerol-phosphate alpha-glucosyltransferase
   Prenol-45n teichoic acid + 45 UDPglucose <-> 45 H+ + Prenol-45n teichoic acid-glucose substituted + 45 UDP  (cytosol)

19. Ethanolamine ammonia-lyase, EC 4.3.1.7
   Ethanolamine -> Acetaldehyde + Ammonium  (cytosol)
   Genes: WP_002524426.1 or HMPREF9589_RS09940

20. glucosamine-1-phosphate N-acetyltransferase, EC 2.3.1.157
   Acetyl-CoA + D-Glucosamine 1-phosphate -> N-Acetyl-D-glucosamine 1-phosphate + CoA + H+  (cytosol)
   Genes: 765091.3.1183_5_4.peg or 765091.3.2012_5_4.peg

21. glutamine synthetase (uaaAgld), EC 6.3.1.2
   ATP + Ammonium + Undecaprenyl-diphospho-N-acetylmuramoyl-(N-acetylglucosamine)-L-alanyl-D-glutamyl-L-lysyl-D-alanyl-D-alanine -> ADP + H+ + phosphate + Undecaprenyl-diphospho-N-acetylmuramoyl-(N-acetylglucosamine)-L-alanyl-D-glutaminyl-L-lysyl-D-alanyl-D-alanine  (cytosol)
   Genes: HMPREF9589_RS00725 or HMPREF9589_RS00760

22. isoheptadecanoyl-UDP-glucosyltransferase (monoglucosyl)
   1,2-Diisoheptadecanoyl-sn-glycerol + UDPglucose <-> H+ + Monoglucosyl-1,2 diisoheptadecanoylglycerol + UDP  (cytosol)

23. isoheptadecanoyl-UDP-glucosyltransferase (diglucosyl)
   Monoglucosyl-1,2 diisoheptadecanoylglycerol + UDPglucose <-> Diglucosyl-1,2 diisoheptadecanoylglycerol + H+ + UDP  (cytosol)

24. isoheptadecanoyl-lipoteichoic acid synthesis (n=24), linked, unsubstituted, EC 2.7.8.12
   24 CDPglycerol + Diglucosyl-1,2 diisoheptadecanoylglycerol <-> 24 CMP + 24 H+ + Isoheptadecanoyllipoteichoic acid (n=24), linked, unsubstituted  (cytosol)

25. Isoheptadecanoyl-lipoteichoic acid synthesis n=24 linked glucose substituted
   Isoheptadecanoyllipoteichoic acid (n=24), linked, unsubstituted + 24 UDPglucose <-> 24 H+ + Isoheptadecanoyllipoteichoic acid (n=24), linked, glucose substituted + 24 UDP  (cytosol)

26. Isoheptadecanoyl-lipoteichoic acid synthesis n=24 unlinked D-alanine substituted
   24 D-alanine + 24 ATP + Isoheptadecanoyllipoteichoic acid (n=24), linked, unsubstituted -> 24 AMP + 24 H2O + Isoheptadecanoyllipoteichoic acid (n=24), linked, D-alanine substituted + 24 Diphosphate  (cytosol)

27. isoheptadecanoyl-lipoteichoic acid synthesis (n=24), linked, N-acetylglucosamine substituted, EC 2.7.8.-
   Isoheptadecanoyllipoteichoic acid (n=24), linked, unsubstituted + 24 UDP-N-acetyl-alpha-D-glucosamine(2-) <-> 24 H+ + Isoheptadecanoyllipoteichoic acid (n=24), linked, N-acetyl-D-glucosamine + 24 UDP  (cytosol)
   Genes: HMPREF9589_RS07210

28. phosphoglucosamine mutase, EC 5.4.2.10
   D-Glucosamine 1-phosphate <-> D-Glucosamine 6-phosphate  (cytosol)
   Genes: 765091.3.600_3.peg

29. Stearoyl-UDP-glucosyltransferase monoglucosyl
   1,2-Diacyl-sn-glycerol (dioctadecanoyl, n-C18:0) + UDPglucose -> H+ + Monoglucosyl-1,2 distearoylglycerol + UDP  (cytosol)

30. Stearoyl-UDP-glucosyltransferase diglucosyl
   Monoglucosyl-1,2 distearoylglycerol + UDPglucose -> Diglucosyl-1,2 distearoylglycerol + H+ + UDP  (cytosol)

31. stearoyl-lipoteichoic acid synthesis (n=24), linked, unsubstituted, EC 2.7.8.12
   24 CDPglycerol + Diglucosyl-1,2 distearoylglycerol <-> 24 CMP + 24 H+ + Stearoyllipoteichoic acid (n=24), linked, unsubstituted  (cytosol)

32. Stearoyl-lipoteichoic acsd synthesis n=24 linked glucose substituted
   Stearoyllipoteichoic acid (n=24), linked, unsubstituted + 24 UDPglucose <-> 24 H+ + Stearoyllipoteichoic acid (n=24), linked, glucose substituted + 24 UDP  (cytosol)

33. Stearoyl-lipoteichoic acid synthesis n=24 unlinked D-alanine substituted
   24 D-alanine + 24 ATP + Stearoyllipoteichoic acid (n=24), linked, unsubstituted -> 24 AMP + 24 H2O + 24 Diphosphate + Stearoyllipoteichoic acid (n=24), linked, D-alanine substituted  (cytosol)

34. stearoyl-lipoteichoic acid synthesis (n=24), linked, N-acetylglucosamine substituted, EC 2.7.8.-
   Stearoyllipoteichoic acid (n=24), linked, unsubstituted + 24 UDP-N-acetyl-alpha-D-glucosamine(2-) <-> 24 H+ + Stearoyllipoteichoic acid (n=24), linked, N-acetyl-D-glucosamine + 24 UDP  (cytosol)
   Genes: HMPREF9589_RS07210

35. anteisoheptadecanoyl-lipoteichoic acid synthesis (n=24), linked, unsubstituted, EC 2.7.8.12
   24 CDPglycerol + Diglucosyl-1,2 dianteisoheptadecanoylglycerol <-> Anteisoheptadecanoyllipoteichoic acid (n=24), linked, unsubstituted + 24 CMP + 24 H+  (cytosol)

36. Anteisoheptadecanoyl-lipoteichoic acid synthesis n=24 linked glucose substituted
   Anteisoheptadecanoyllipoteichoic acid (n=24), linked, unsubstituted + 24 UDPglucose <-> Anteisoheptadecanoyllipoteichoic acid (n=24), linked, glucose substituted + 24 H+ + 24 UDP  (cytosol)

37. Anteisoheptadecanoyl-lipoteichoic acid synthesis n=24 unlinked D-alanine substituted
   Anteisoheptadecanoyllipoteichoic acid (n=24), linked, unsubstituted + 24 D-alanine + 24 ATP -> Anteisoheptadecanoyllipoteichoic acid (n=24), linked, D-alanine substituted + 24 AMP + 24 H2O + 24 Diphosphate  (cytosol)

38. anteisoheptadecanoyl-lipoteichoic acid synthesis (n=24), linked, N-acetylglucosamine substituted, EC 2.7.8.-
   Anteisoheptadecanoyllipoteichoic acid (n=24), linked, unsubstituted + 24 UDP-N-acetyl-alpha-D-glucosamine(2-) <-> Anteisoheptadecanoyllipoteichoic acid (n=24), linked, N-acetyl-D-glucosamine + 24 H+ + 24 UDP  (cytosol)
   Genes: HMPREF9589_RS07210

39. myristoyl-lipoteichoic acid synthesis (n=24), linked, N-acetylglucosamine substituted, EC 2.7.8.-
   Myristoyllipoteichoic acid (n=24), linked, unsubstituted + 24 UDP-N-acetyl-alpha-D-glucosamine(2-) <-> 24 H+ + Myristoyllipoteichoic acid (n=24), linked, N-acetyl-D-glucosamine + 24 UDP  (cytosol)
   Genes: HMPREF9589_RS07210

40. palmitoyl-lipoteichoic acid synthesis (n=24), linked, N-acetylglucosamine substituted, EC 2.7.8.-
   Palmitoyllipoteichoic acid (n=24), linked, unsubstituted + 24 UDP-N-acetyl-alpha-D-glucosamine(2-) <-> 24 H+ + Palmitoyllipoteichoic acid (n=24), linked, N-acetyl-D-glucosamine + 24 UDP  (cytosol)
   Genes: HMPREF9589_RS07210

41. anteisopentadecanoyl-lipoteichoic acid synthesis (n=24), linked, N-acetylglucosamine substituted, EC 2.7.8.-
   Anteisopentadecanoyllipoteichoic acid (n=24), linked, unsubstituted + 24 UDP-N-acetyl-alpha-D-glucosamine(2-) <-> Anteisopentadecanoyllipoteichoic acid (n=24), linked, N-acetyl-D-glucosamine + 24 H+ + 24 UDP  (cytosol)
   Genes: HMPREF9589_RS07210

42. isotetradecanoyl-lipoteichoic acid synthesis (n=24), linked, N-acetylglucosamine substituted, EC 2.7.8.-
   Isotetradecanoyllipoteichoic acid (n=24), linked, unsubstituted + 24 UDP-N-acetyl-alpha-D-glucosamine(2-) <-> 24 H+ + Isotetradecanoyllipoteichoic acid (n=24), linked, N-acetyl-D-glucosamine + 24 UDP  (cytosol)
   Genes: HMPREF9589_RS07210

43. isopentadecanoyl-lipoteichoic acid synthesis (n=24), linked, N-acetylglucosamine substituted, EC 2.7.8.-
   Isopentadecanoyllipoteichoic acid (n=24), linked, unsubstituted + 24 UDP-N-acetyl-alpha-D-glucosamine(2-) <-> 24 H+ + Isopentadecanoyllipoteichoic acid (n=24), linked, N-acetyl-D-glucosamine + 24 UDP  (cytosol)
   Genes: HMPREF9589_RS07210

44. isohexadecanoyl-lipoteichoic acid synthesis (n=24), linked, N-acetylglucosamine substituted, EC 2.7.8.-
   Isohexadecanoyllipoteichoic acid (n=24), linked, unsubstituted + 24 UDP-N-acetyl-alpha-D-glucosamine(2-) <-> 24 H+ + Isohexadecanoyllipoteichoic acid (n=24), linked, N-acetyl-D-glucosamine + 24 UDP  (cytosol)
   Genes: HMPREF9589_RS07210

45. UDP-N-acetylenolpyruvoylglucosamine reductase, EC 1.1.1.158
   H+ + NADPH + UDP-N-acetyl-3-O-(1-carboxyvinyl)-D-glucosamine -> NADP+ + UDP-N-acetylmuramate  (cytosol)
   Genes: WP_002516000.1 or HMPREF9589_RS09820

46. UDP-N-acetylmuramoyl-L-alanine synthetase, EC 6.3.2.8
   L-alanine + ATP + UDP-N-acetylmuramate -> ADP + H+ + phosphate + UDP-N-acetylmuramoyl-L-alanine  (cytosol)
   Genes: HMPREF9589_RS04880 or WP_002515672.1

47. UDP-N-acetylmuramoyl-L-alanyl-D-glutamate synthetase, EC 6.3.2.9
   ATP + D-Glutamate + UDP-N-acetylmuramoyl-L-alanine -> ADP + H+ + phosphate + UDP-N-acetylmuramoyl-L-alanyl-D-glutamate  (cytosol)
   Genes: HMPREF9589_RS04865

48. UDP-N-acetylmuramoyl-L-alanyl-D-glutamate:L-lysine ligase
   ATP + L-lysine + UDP-N-acetylmuramoyl-L-alanyl-D-glutamate <-> ADP + H+ + phosphate + UDP-N-acetylmuramoyl-L-alanyl-alpha-D-glutamyl-L-lysine  (cytosol)
   Genes: HMPREF9589_RS01975 or WP_002517401.1

49. UDP-N-acetylmuramoyl-L-alanyl-D-glutamyl-meso-2,6-diaminopimelate synthetase, EC 6.3.2.13
   meso-2,6-Diaminoheptanedioate + ATP + UDP-N-acetylmuramoyl-L-alanyl-D-glutamate -> ADP + H+ + phosphate + UDP-N-acetylmuramoyl-L-alanyl-D-gamma-glutamyl-meso-2,6-diaminopimelate  (cytosol)
   Genes: HMPREF9589_RS04850

50. UDP-N-acetylmuramoyl-L-alanyl-D-glutamyl-meso-2,6-diaminopimeloyl-D-alanyl-D-alanine synthetase, EC 6.3.2.15
   D-Alanyl-D-alanine + ATP + UDP-N-acetylmuramoyl-L-alanyl-D-gamma-glutamyl-meso-2,6-diaminopimelate -> ADP + H+ + phosphate + UDP-N-acetylmuramoyl-L-alanyl-D-glutamyl-meso-2,6-diaminopimeloyl-D-alanyl-D-alanine  (cytosol)

51. Undecaprenyl diphosphate synthase, EC 2.5.1.31
   Farnesyl diphosphate + 8 Isopentenyl diphosphate -> 8 Diphosphate + Undecaprenyl diphosphate  (cytosol)

52. URFGTT, EC 2.1.1.-
   2-Octaprenyl-6-methoxy-1,4-benzoquinone + S-Adenosyl-L-methionine -> 2-Octaprenyl-3-methyl-6-methoxy-1,4-benzoquinone + S-Adenosyl-L-homocysteine + H+  (cytosol)
   Genes: 765091.3.2067_13.peg

Subsystem: Cell wall biosynthesis